Starch and sucrose metabolism in an organism or community that the file does not name
Subsystem of SRR9219813.asm1 (Gibbons-Lab/2021_microbiome_course_data), a genome-scale metabolic model of an organism or community that the file does not name. It holds 8 reactions and 10 genes.
The model file names no subsystems; reactions are grouped by the subsystem or pathway that their identifiers have in BiGG, VMH, KEGG or MetaCyc, so a group may be only a fragment of its pathway.

1. 6PHBG_2
   Cellobiose 6 phosphate C12H21O14P + H2O → D-Glucose 6-phosphate + D-Glucose + 2 H+  (cytosol)
   Genes: k141_39_136 or k141_39_137

2. Maltose 6  phosphate glucosidase, EC 3.2.1.122
   H2O + Maltose 6'-phosphate ⇌ D-Glucose 6-phosphate + D-Glucose  (cytosol)
   Genes: k141_39_136 or k141_39_137
   Rhea 20421, 20422; KEGG R00838, R06115; MetaNetX MNXR101336

3. Beta-glucosidase, EC 3.2.1.21, 3.2.1.74
   Cellobiose + H2O ⇌ 2 D-Glucose  (cytosol)
   Genes: k141_1_17 or k141_41_40
   KEGG R00306, R06104; MetaNetX MNXR96241

4. FFSD_2
   H2O + Sucrose 6-phosphate → Beta-D-fructose + D-Glucose 6-phosphate  (cytosol)
   Genes: k141_13_80

5. Alpha glucosidase, EC 3.2.1.20
   H2O + Maltose → 2 D-Glucose  (cytosol)
   Genes: k141_2_8 or k141_51_136
   KEGG R00028; MetaNetX MNXR101350

6. Maltose phosphorylase, EC 2.4.1.8
   Maltose + Phosphate → Beta D Glucose 1 phosphate + D-Glucose  (cytosol)
   Genes: k141_10_101
   Rhea 21116, 21117; KEGG R01555, R06040; MetaNetX MNXR101717

7. PGMT_2
   Beta D Glucose 1 phosphate → D-Glucose 6-phosphate  (cytosol)
   Genes: k141_10_100

8. MNXR86162
   Maltose + Phosphate → H2O + Maltose 6'-phosphate  (cytosol)
   Genes: k141_9_5